Alanine and Aspartate Metabolism in an organism or community that the file does not name
Subsystem of I2M19 (sirno/niche_expansion_data), a genome-scale metabolic model of an organism or community that the file does not name. It holds 5 reactions and 5 genes.
The model file names no subsystems; reactions are grouped by the subsystem or pathway that their identifiers have in BiGG, VMH, KEGG or MetaCyc, so a group may be only a fragment of its pathway.

1. Alanine racemase (ALAR), EC 5.1.1.1
   L-Alanine <=> D-Alanine  (cytosol)
   Genes: SEED_fig_6666666_304706_peg_2568

2. L-alanine transaminase (ALATA_L), EC 2.6.1.2
   2-Oxoglutarate + L-Alanine <=> L-Glutamate + Pyruvate  (cytosol)
   Genes: SEED_fig_6666666_304706_peg_1069

3. Aspartate transaminase (ASPTA), EC 2.6.1.1
   2-Oxoglutarate + L-Aspartate <=> L-Glutamate + Oxaloacetate  (cytosol)
   Genes: SEED_fig_6666666_304706_peg_1069 or SEED_fig_6666666_304706_peg_1490 or SEED_fig_6666666_304706_peg_2925

4. L-asparaginase (ASNN), EC 3.5.1.38
   L-Asparagine + H2O => L-Aspartate + Ammonium  (cytosol)
   Genes: SEED_fig_6666666_304706_peg_2695

5. L-asparaginase (ASNNpp), EC 3.5.1.38
   L-Asparagine + H2O => L-Aspartate + Ammonium  (periplasm)
   Genes: SEED_fig_6666666_304706_peg_2695